Glycolysis / Gluconeogenesis in Sphingopyxis alaskensis RB2256
Subsystem of KBase model GCF_000013985.1, a genome-scale metabolic model of Sphingopyxis alaskensis RB2256. It holds 19 reactions and 23 genes.
The model file names no subsystems; reactions are grouped by the subsystem or pathway that their identifiers have in BiGG, VMH, KEGG or MetaCyc, so a group may be only a fragment of its pathway.

1. ATP:oxaloacetate carboxy-lyase (transphosphorylating;phosphoenolpyruvate-forming) (rxn00247_c0), EC 4.1.1.49
   ATP + Oxaloacetate -> ADP + CO2 + Phosphoenolpyruvate  (cytosol)
   Genes: SALA_RS10405
   KEGG R00341

2. ATP:pyruvate 2-O-phosphotransferase (rxn00148_c0), EC 2.7.1.40
   ATP + Pyruvate <-> ADP + Phosphoenolpyruvate + H+  (cytosol)
   Genes: SALA_RS01705
   KEGG R00200

3. 2-phospho-D-glycerate hydro-lyase (phosphoenolpyruvate-forming) (rxn00459_c0), EC 4.2.1.11
   2-Phospho-D-glycerate <-> H2O + Phosphoenolpyruvate  (cytosol)
   Genes: SALA_RS02620
   KEGG R00658

4. D-Glyceraldehyde-3-phosphate:NAD+ oxidoreductase(phosphorylating) (rxn00781_c0), EC 1.2.1.12, 1.2.1.59
   NAD + Phosphate + Glyceraldehyde3-phosphate <-> NADH + H+ + 1,3-Bisphospho-D-glycerate  (cytosol)
   Genes: SALA_RS06670
   KEGG R01061

5. ATP:3-phospho-D-glycerate 1-phosphotransferase (rxn01100_c0), EC 2.7.2.3
   ATP + 3-Phosphoglycerate <-> ADP + 1,3-Bisphospho-D-glycerate  (cytosol)
   Genes: SALA_RS06665
   KEGG R01512

6. (S)-Lactate:NAD+ oxidoreductase (rxn00499_c0), EC 1.1.1.27
   NAD + L-Lactate <-> NADH + Pyruvate + H+  (cytosol)
   Genes: SALA_RS09375
   KEGG R00703

7. pyruvate:thiamin diphosphate acetaldehydetransferase (decarboxylating) (rxn00011_c0), EC 1.2.4.1, 2.2.1.6, 4.1.1.1
   Pyruvate + TPP + H+ -> CO2 + 2-Hydroxyethyl-ThPP  (cytosol)
   Genes: (SALA_RS07455 and SALA_RS07450) or (SALA_RS02635 and SALA_RS02630)
   KEGG R00014

8. 2-(alpha-Hydroxyethyl)thiamine diphosphate:lipoamide (rxn02342_c0), EC 1.2.4.1
   Lipoamide + 2-Hydroxyethyl-ThPP <-> TPP + S-Acetyldihydrolipoamide  (cytosol)
   Genes: SALA_RS02635 and SALA_RS02630
   KEGG R03270

9. acetyl-CoA:enzyme N6-(dihydrolipoyl)lysine S-acetyltransferase (rxn01871_c0), EC 2.3.1.12
   Acetyl-CoA + Dihydrolipoamide <-> CoA + S-Acetyldihydrolipoamide  (cytosol)
   Genes: SALA_RS06225
   KEGG R02569

10. D-glyceraldehyde-3-phosphate aldose-ketose-isomerase (rxn00747_c0), EC 5.3.1.1
   Glyceraldehyde3-phosphate <-> Glycerone-phosphate  (cytosol)
   Genes: SALA_RS05910
   KEGG R01015

11. 2-Phospho-D-glycerate 2,3-phosphomutase (rxn01106_c0), EC 5.4.2.1, 5.4.2.11, 5.4.2.12
   2-Phospho-D-glycerate <-> 3-Phosphoglycerate  (cytosol)
   Genes: SALA_RS14400
   KEGG R01518

12. Ethanol:NAD+ oxidoreductase (rxn00543_c0), EC 1.1.1.1, 1.1.1.71
   NAD + Ethanol <-> NADH + H+ + Acetaldehyde  (cytosol)
   Genes: SALA_RS01535 and SALA_RS12510 and SALA_RS15625
   KEGG R00754

13. Acetaldehyde:NAD+ oxidoreductase (rxn00506_c0), EC 1.2.1.3, 1.2.1.5
   H2O + NAD + Acetaldehyde -> NADH + Acetate + 2 H+  (cytosol)
   Genes: SALA_RS03930 and SALA_RS12505
   KEGG R00710

14. Acetate:CoA ligase (AMP-forming) (rxn00175_c0), EC 6.2.1.1
   ATP + CoA + Acetate <-> PPi + AMP + Acetyl-CoA + H+  (cytosol)
   Genes: SALA_RS09210
   KEGG R00235

15. alpha-D-Glucose 1-phosphate 1,6-phosphomutase (rxn00704_c0), EC 5.4.2.2, 5.4.2.5
   Glucose-1-phosphate <-> D-glucose-6-phosphate  (cytosol)
   Genes: SALA_RS15265
   KEGG R08639

16. alpha-D-Glucose 6-phosphate ketol-isomerase (rxn01977_c0), EC 5.1.3.15, 5.3.1.9
   D-glucose-6-phosphate <-> beta-D-Glucose 6-phosphate  (cytosol)
   Genes: SALA_RS06125
   KEGG R02739

17. beta-D-Glucose 6-phosphate ketol-isomerase (rxn02380_c0), EC 5.3.1.9
   beta-D-Glucose 6-phosphate <-> D-fructose-6-phosphate  (cytosol)
   Genes: SALA_RS06125
   KEGG R03321

18. ATP:beta-D-glucose 6-phosphotransferase (rxn01169_c0), EC 2.7.1.1, 2.7.1.2
   ATP + beta-D-Glucose <-> ADP + H+ + beta-D-Glucose 6-phosphate  (cytosol)
   Genes: SALA_RS05600
   KEGG R01600

19. D-glucose 1-epimerase (rxn01171_c0), EC 5.1.3.3
   D-Glucose <-> beta-D-Glucose  (cytosol)
   Genes: SALA_RS03705
   KEGG R01602